One subsystem of Lactobacillus acidophilus CIRM-BIA 445 (Tjmoutinho/Lactobacillus), a genome-scale metabolic model of Lactobacillus acidophilus: 6 reactions and 11 genes.
The model file names no subsystems; reactions are grouped by the subsystem or pathway that their identifiers have in BiGG, VMH, KEGG or MetaCyc, so a group may be only a fragment of its pathway.

1. (S)-2-Methyl-3-oxopropanoyl-CoA:pyruvate carboxyltransferase, EC 2.1.3.1
   Pyruvate + D-methylmalonyl-CoA ⇌ Oxaloacetate + Propionyl-CoA  (cytosol)
   Genes: 1226678_._3_._peg_._1175

2. Malonyl-CoA:pyruvate carboxytransferase, EC 2.1.3.1
   Pyruvate + Malonyl-CoA ⇌ Acetyl-CoA + Oxaloacetate  (cytosol)
   Genes: 1226678_._3_._peg_._1175

3. propanoyl-CoA:phosphate propanoyltransferase, EC 2.3.1.-, 2.3.1.222, 2.3.1.8
   Phosphate + Propionyl-CoA ⇌ CoA + Propionyl phosphate  (cytosol)
   Genes: 1226678_._3_._peg_._509

4. ATP:propanoate phosphotransferase, EC 2.7.2.1, 2.7.2.15
   ATP + Propionate ⇌ ADP + Propionyl phosphate  (cytosol)
   Genes: 1226678_._3_._peg_._1280 or 1226678_._3_._peg_._1640 or 1226678_._3_._peg_._274 or 1226678_._3_._peg_._275 or 1226678_._3_._peg_._540

5. 3-oxopropanoate:NADP+ oxidoreductase (CoA-malonylating), EC 1.2.1.-, 1.2.1.18, 1.2.1.75
   NADP + CoA + 3-Oxopropanoate ⇌ NADPH + H+ + Malonyl-CoA  (cytosol)
   Genes: 1226678_._3_._peg_._656

6. 2-Hydroxybutyrate:NAD+ oxidoreductase, EC 1.1.1.27
   NAD + 2-Hydroxybutyrate ⇌ NADH + H+ + 2-Oxobutyrate  (cytosol)
   Genes: 1226678_._3_._peg_._1303 or 1226678_._3_._peg_._692 or 1226678_._3_._peg_._89

Subsystem: Propanoate metabolism